A KEGG organism pathway
Organism: Thalassospira sp. B30-1 (Prokaryotes > Bacteria > Alphaproteobacteria > Thalassospira)
Derived from the reference map by orthology, which does not show that the pathway is active here.
Only part of this genome's gene assignments is listed here.

## Reaction sequence 1 (genes listed for only part of it)
1. Cob(II)yrinate a,c diamide => Adenosyl cobyrinate a,c diamide. 2 ATP + 2 Cob(II)yrinate a,c diamide + [Reduced NADPH---hemoprotein reductase] <=> 2 Triphosphate + 2 Adenosyl cobyrinate a,c diamide + [Oxidized NADPH---hemoprotein reductase] (R12184, EC 2.5.1.17). Catalysed by cob(I)alamin adenosyltransferase: cobO (IT971_22110).
2. Adenosyl cobyrinate a,c diamide => Adenosyl cobyrinate hexaamide. Adenosyl cobyrinate a,c diamide + 4 L-Glutamine + 4 ATP + 4 H2O <=> Adenosyl cobyrinate hexaamide + 4 L-Glutamate + 4 Orthophosphate + 4 ADP (R05225, EC 6.3.5.10). Catalysed by adenosylcobyric acid synthase: IT971_22115.
3. Adenosyl cobyrinate hexaamide => Adenosyl cobinamide. Reaction R07302.
4. Adenosyl cobinamide => Adenosyl cobinamide phosphate. Adenosyl cobinamide + ATP <=> Adenosyl cobinamide phosphate + ADP (R05221, EC 2.7.1.156). Catalysed by adenosylcobinamide kinase / adenosylcobinamide-phosphate guanylyltransferase: cobU (IT971_22085). Alternatively: Adenosyl cobinamide + GTP <=> Adenosyl cobinamide phosphate + GDP (R06558, EC 2.7.1.156). Catalysed by adenosylcobinamide kinase / adenosylcobinamide-phosphate guanylyltransferase: cobU.
5. Adenosyl cobinamide phosphate => Adenosine-GDP-cobinamide. Adenosyl cobinamide phosphate + GTP <=> Adenosine-GDP-cobinamide + Diphosphate (R05222, EC 2.7.7.62). Catalysed by adenosylcobinamide kinase / adenosylcobinamide-phosphate guanylyltransferase: cobU.
6. New starting compound: Dimethylbenzimidazole => N1-(5-Phospho-alpha-D-ribosyl)-5,6-dimethylbenzimidazole. Nicotinate D-ribonucleotide + Dimethylbenzimidazole <=> Nicotinate + N1-(5-Phospho-alpha-D-ribosyl)-5,6-dimethylbenzimidazole + H+ (R04148, EC 2.4.2.21). Catalysed by nicotinate-nucleotide--dimethylbenzimidazole phosphoribosyltransferase: cobT (IT971_22065).
7. N1-(5-Phospho-alpha-D-ribosyl)-5,6-dimethylbenzimidazole => alpha-Ribazole. N1-(5-Phospho-alpha-D-ribosyl)-5,6-dimethylbenzimidazole + H2O <=> alpha-Ribazole + Orthophosphate (R04594, EC 3.1.3.73). Catalysed by alpha-ribazole phosphatase: IT971_22075.
8. Adenosine-GDP-cobinamide + alpha-Ribazole => Cobamide coenzyme. Cobamide coenzyme + GMP <=> Adenosine-GDP-cobinamide + alpha-Ribazole (R05223, EC 2.7.8.26). Catalysed by adenosylcobinamide-GDP ribazoletransferase: cobS (IT971_22070).

## Reaction sequence 2 (genes listed for only part of it)
1. L-Glutamate => L-Glutamyl-tRNA(Glu). Reaction R05578.
2. L-Glutamyl-tRNA(Glu) => (S)-4-Amino-5-oxopentanoate. Reaction R04109.
3. (S)-4-Amino-5-oxopentanoate => 5-Aminolevulinate. Reaction R02272.
4. 5-Aminolevulinate => Porphobilinogen. 2 5-Aminolevulinate <=> Porphobilinogen + 2 H2O (R00036, EC 4.2.1.24). Catalysed by porphobilinogen synthase: hemB (IT971_10725).
5. Porphobilinogen => Hydroxymethylbilane. 4 Porphobilinogen + H2O <=> Hydroxymethylbilane + 4 Ammonia (R00084, EC 2.5.1.61). Catalysed by hydroxymethylbilane synthase: hemC (IT971_20350).
6. Hydroxymethylbilane => Uroporphyrinogen III. Reaction R03165.
7. Uroporphyrinogen III => Coproporphyrinogen III. Reaction R03197.
8. Coproporphyrinogen III => Protoporphyrinogen IX. Coproporphyrinogen III + Oxygen <=> Protoporphyrinogen IX + 2 CO2 + 2 H2O (R03220, EC 1.3.3.3). Catalysed by coproporphyrinogen III oxidase: hemF (IT971_17690). Alternatively: Coproporphyrinogen III + 2 S-Adenosyl-L-methionine <=> Protoporphyrinogen IX + 2 CO2 + 2 L-Methionine + 2 5'-Deoxyadenosine (R06895, EC 1.3.98.3). Catalysed by oxygen-independent coproporphyrinogen III oxidase: hemN (IT971_06715).
9. Protoporphyrinogen IX => Protoporphyrin. Protoporphyrinogen IX + 3 Acceptor <=> Protoporphyrin + 3 Reduced acceptor (R12605, EC 1.3.99.-). Catalysed by protoporphyrinogen IX oxidase: hemJ (IT971_21310).
10. Protoporphyrin => Heme. Protoporphyrin + Fe2+ <=> Heme + 2 H+ (R00310, EC 4.98.1.1). Catalysed by protoporphyrin/coproporphyrin ferrochelatase: hemH (IT971_21305).

## Reaction sequence 3 (genes listed for only part of it)
1. Uroporphyrinogen III => Precorrin 2. 2 S-Adenosyl-L-methionine + Uroporphyrinogen III <=> 2 S-Adenosyl-L-homocysteine + Precorrin 2 (R03194, EC 2.1.1.107). Catalysed by uroporphyrin-III C-methyltransferase: cobA (IT971_22165).
2. Precorrin 2 => Precorrin 3A. S-Adenosyl-L-methionine + Precorrin 2 <=> S-Adenosyl-L-homocysteine + Precorrin 3A + H+ (R03948, EC 2.1.1.130). Catalysed by precorrin-2/cobalt-factor-2 C20-methyltransferase: cobI (IT971_22020).
3. Precorrin 3A => Precorrin 3B. Reaction R05217.
4. Precorrin 3B => Precorrin 4. S-Adenosyl-L-methionine + Precorrin 3B <=> S-Adenosyl-L-homocysteine + Precorrin 4 (R05180, EC 2.1.1.131). Catalysed by cobalt-precorrin 5A hydrolase / cobalt-factor III methyltransferase / precorrin-3B C17-methyltransferase: cobJ (IT971_22015).
5. Precorrin 4 => Precorrin 5. S-Adenosyl-L-methionine + Precorrin 4 <=> S-Adenosyl-L-homocysteine + Precorrin 5 (R05181, EC 2.1.1.133). Catalysed by precorrin-4/cobalt-precorrin-4 C11-methyltransferase: cobM (IT971_22010).
6. Precorrin 5 => Precorrin 6X. Reaction R05219.
7. Precorrin 6X => Precorrin 6Y. Reaction R05150.
8. Precorrin 6Y => Precorrin 8X. Reaction R05149.
9. Precorrin 8X <=> Hydrogenobyrinate (R05177, EC 5.4.99.61). Catalysed by precorrin-8X/cobalt-precorrin-8 methylmutase: IT971_22030.
10. Hydrogenobyrinate => Hydrogenobyrinate a,c diamide. Reaction R05224.
11. Hydrogenobyrinate a,c diamide => Cob(II)yrinate a,c diamide. Hydrogenobyrinate a,c diamide + Cobalt ion + ATP + H2O <=> Cob(II)yrinate a,c diamide + Orthophosphate + ADP + H+ (R05227, EC 6.6.1.2). Catalysed by cobaltochelatase CobN: cobN (IT971_22095); cobaltochelatase CobS: cobS (IT971_01895); cobaltochelatase CobT: cobT (IT971_01900).

## Further reactions
- Cobalt-sirohydrochlorin => Cobalt-factor III. Cobalt-sirohydrochlorin + S-Adenosyl-L-methionine <=> Cobalt-factor III + S-Adenosyl-L-homocysteine (R05808, EC 2.1.1.151). Catalysed by precorrin-2/cobalt-factor-2 C20-methyltransferase: cobI.
- Cobalt-factor III => Cobalt-precorrin 4. S-Adenosyl-L-methionine + Cobalt-factor III + Reduced acceptor <=> S-Adenosyl-L-homocysteine + Cobalt-precorrin 4 + Acceptor (R11580, EC 2.1.1.272). Catalysed by cobalt-precorrin 5A hydrolase / cobalt-factor III methyltransferase / precorrin-3B C17-methyltransferase: cobJ.
- Cobalt-precorrin 4 => Cobalt-precorrin 5A. Cobalt-precorrin 4 + S-Adenosyl-L-methionine <=> Cobalt-precorrin 5A + S-Adenosyl-L-homocysteine (R05810, EC 2.1.1.271). Catalysed by precorrin-4/cobalt-precorrin-4 C11-methyltransferase: cobM.
- Cobalt-precorrin 5A => Cobalt-precorrin 5B. Cobalt-precorrin 5A + H2O <=> Cobalt-precorrin 5B + Acetaldehyde (R07772, EC 3.7.1.12). Catalysed by cobalt-precorrin 5A hydrolase / cobalt-factor III methyltransferase / precorrin-3B C17-methyltransferase: cobJ.
- Cobalt-precorrin 8 <=> Cobyrinate (R05814, EC 5.4.99.60). Catalysed by precorrin-8X/cobalt-precorrin-8 methylmutase: IT971_22030.
- Coproporphyrin III => Fe-coproporphyrin III. Fe-coproporphyrin III + 2 H+ <=> Coproporphyrin III + Fe2+ (R11329, EC 4.99.1.9). Catalysed by protoporphyrin/coproporphyrin ferrochelatase: hemH.
- Glycine => 5-Aminolevulinate. Succinyl-CoA + Glycine <=> 5-Aminolevulinate + CoA + CO2 (R00830, EC 2.3.1.37). Catalysed by 5-aminolevulinate synthase: hemA (IT971_06590).
- Siroheme => 12,18-Didecarboxysiroheme. Siroheme <=> 12,18-Didecarboxysiroheme + 2 CO2 (R12000, EC 4.1.1.111). Catalysed by siroheme decarboxylase: IT971_17140.
- Cob(I)yrinate a,c diamide => Adenosyl cobyrinate a,c diamide. Cob(I)yrinate a,c diamide + ATP <=> Adenosyl cobyrinate a,c diamide + Triphosphate (R05220, EC 2.5.1.17). Catalysed by cob(I)alamin adenosyltransferase: cobO.
- Fe2+ => Fe3+. Oxygen + 4 Fe2+ + 4 H+ <=> 4 Fe3+ + 2 H2O (R00078, EC 1.16.3.1). Catalysed by bacterioferritin: bfr (IT971_11320), bfr (IT971_11325).
- Cob(I)alamin => Cobamide coenzyme. ATP + Cob(I)alamin <=> Triphosphate + Cobamide coenzyme (R01492, EC 2.5.1.17). Catalysed by cob(I)alamin adenosyltransferase: cobO.
- Cobinamide => Adenosyl cobinamide. ATP + Cobinamide <=> Triphosphate + Adenosyl cobinamide (R07268, EC 2.5.1.17). Catalysed by cob(I)alamin adenosyltransferase: cobO.

The pathway described above: Porphyrin metabolism - Thalassospira sp. B30-1
KEGG pathway thad00860
Class: Metabolism > Metabolism of cofactors and vitamins

Porphyrins are a group of chemical compounds with the backbone ring structure consisting of four linked pyrrole units. Metal complexes of porphyrins, as well as those of corrinoids with the one-carbon shorter ring structure, play important biological roles. They include iron-containing heme, magnesium-containing chlorophyll, nickel-containing coenzyme F430 and cobalt-containing cobamide (such as vitamin B12 coenzyme) as shown in this map.

## Modules complete in this genome
- Cobalamin biosynthesis, cobyrinate a,c-diamide => cobalamin (M00122)
